Tryptophan metabolism in Escherichia coli TW09098
Subsystem of AGORA2 Escherichia coli TW09098, a genome-scale metabolic model of Escherichia coli TW09098, version 2.01. It holds 11 reactions and 12 genes.

reaction | equation | compartment | EC | gene rule | PMID
Acetyl Coenzyme A C-Acetyltransferase | 2 Acetyl-CoA ⇌ Acetoacetyl-CoA + CoA | cytosol | 2.3.1.9 | (ECTW09098_RS10815 or ECTW09098_RS02985) or (ECTW09098_RS08220 or ECTW09098_RS10815 or ECTW09098_RS02985) | -
anthranilate synthase | chorismate + L-glutamine → anthranilate + L-glutamate + H+ + Pyruvate | cytosol | 4.1.3.27 | 1005519.3.1881_2_5.peg or 1005519.3.1882_1.peg | -
anthranilate phosphoribosyltransferase | anthranilate + 5-Phospho-alpha-D-ribose 1-diphosphate → Diphosphate + N-(5-Phospho-D-ribosyl)anthranilate | cytosol | 2.4.2.18 | 1005519.3.1881_2_5.peg | -
phosphoribosylanthranilate isomerase | N-(5-Phospho-D-ribosyl)anthranilate ⇌ 1-(2-Carboxyphenylamino)-1-deoxy-D-ribulose 5-phosphate | cytosol | 5.3.1.24 | 1005519.3.1880_9_6.peg | -
indole-3-glycerol-phosphate synthase | 1-(2-Carboxyphenylamino)-1-deoxy-D-ribulose 5-phosphate + H+ → C-(3-Indolyl)-glycerol 3-phosphate + CO2 + H2O | cytosol | 4.1.1.48 | 1005519.3.1880_9_6.peg | -
tryptophan synthase (indoleglycerol phosphate) | C-(3-Indolyl)-glycerol 3-phosphate + L-serine → Glyceraldehyde 3-phosphate + H2O + L-tryptophan | cytosol | 4.2.1.20 | 1005519.3.1878_10.peg or 1005519.3.1879_11.peg | -
(1S,2R)-1-C-(indol-3-yl)glycerol 3-phosphate | C-(3-Indolyl)-glycerol 3-phosphate ⇌ Glyceraldehyde 3-phosphate + Indole | cytosol | 4.2.1.20 | ECTW09098_RS16595 and ECTW09098_RS16600 | -
tryptophan synthase (indole) | Indole + L-serine → H2O + L-tryptophan | cytosol | 4.2.1.122, 4.2.1.20 | ECTW09098_RS16595 and ECTW09098_RS16600 | -
Tryptophan 2-monooxygenase | O2 + L-tryptophan → CO2 + H2O + Indole-3-acetamide | cytosol | 1.13.12.3 | - | -
Tryptophanase (L-tryptophan) irreversible | H2O + L-tryptophan → Indole + Ammonium + Pyruvate | cytosol | - | - | -
anthranilate synthase 2 | chorismate + Ammonium → anthranilate + H2O + H+ + Pyruvate | cytosol | 4.1.3.27 | ECTW09098_RS16580 and ECTW09098_RS16585 | -